Path2Models BMID000000140568: Vitamin B6 metabolism
Organism: Synechococcus sp. (strain RCC307)
3 reactions and 4 genes.
The model assigns no subsystems; reactions are grouped by the KEGG pathway of their KEGG reaction, so a group may be only a fragment of its pathway. Arrows are two-way because the pipeline did not curate directions.

1. NAD-dependent threonine 4-phosphate dehydrogenase, EC 1.1.1.262
   2 H(+) + NADH(2-) + (2S)-2-amino-3-oxo-4-(phosphonatooxy)butanoate ⇌ 4-(phosphonooxy)-L-threonine + NAD(+)  (intracellular)
   Genes: SynRCC307_0033

2. O-Phospho-4-hydroxy-L-threonine phospho-lyase (adding water), EC 4.2.3.1
   H2O + 4-(phosphonooxy)-L-threonine ⇌ 4-hydroxy-L-threonine + phosphate  (intracellular)
   Genes: SynRCC307_1491 or SynRCC307_2535

3. pyridoxine 5'-phosphate synthase, EC 2.6.99.2
   H(+) + 2 H2O + pyridoxine 5'-phosphate(2-) + phosphate ⇌ 3-ammonio-2-oxopropyl phosphate(1-) + 1-deoxy-D-xylulose 5-phosphate(2-)  (intracellular)
   Genes: SynRCC307_1553

Genes: SynRCC307_1491, SynRCC307_2535, SynRCC307_0033, SynRCC307_1553